Tyrosine metabolism in Streptococcus agalactiae SS1014
Subsystem of AGORA2 Streptococcus agalactiae SS1014, a genome-scale metabolic model of Streptococcus agalactiae SS1014, version 2.01. It holds 3 reactions and 9 genes.

reaction | equation | compartment | EC | gene rule | PMID
34DHOXPEGOX: 3, 4-Dihydroxyphenylethyleneglycol:NAD+ Oxidoreductase | 3,4-Dihydroxymandelaldehyde + H+ + NADH <-> 3,4-Dihydroxyphenylethyleneglycol + NAD+ | cytosol | 1.1.1.1 | QOR44_RS07990 [WP_001200719.1] or GBS1014_RS09020 or GBS1014_RS09025 | -
PTPT: ATP:[protein]-L-tyrosine O-phosphotransferase (receptor-type) | ATP + H+ + Protein tyrosine <-> Protein Tyrosine Phosphate + ADP | cytosol | - | WP_000162286.1 or WP_000728124.1 or WP_000884290.1 or WP_001215135.1 | -
TYRTA: Tyrosine Transaminase | 2-Oxoglutarate + L-tyrosine <-> 3-(4-hydroxyphenyl)pyruvate + L-glutamate | cytosol | 2.6.1.1, 2.6.1.5, 2.6.1.57, 2.6.1.9 | 1266070.3.21_18.peg or 1266070.3.539_21.peg | -

Genes: QOR44_RS07990, GBS1014_RS09020, GBS1014_RS09025, WP_000162286.1, WP_000728124.1, WP_000884290.1, WP_001215135.1, 1266070.3.21_18.peg, 1266070.3.539_21.peg